blankName (SysBioChalmers/Yarrowia_Multifactor): Folate biosynthesis
Organism: Yarrowia lipolytica CLIB122
17 reactions and 9 genes.

1. dihydroneopterin aldolase
   7,8-dihydroneopterin [mitochondrion] + 45.6848 prot_Q6CI15 [cytoplasm] -> 2-amino-6-(hydroxymethyl)-7,8-dihydropteridin-4-ol [mitochondrion] + glycolaldehyde [mitochondrion]
   Genes: YALI0A02541g

2. 2-amino-4-hydroxy-6-hydroxymethyldihydropteridine diphosphokinase
   2-amino-6-(hydroxymethyl)-7,8-dihydropteridin-4-ol [mitochondrion] + ATP [mitochondrion] + 25.9013 prot_Q6CI15 [cytoplasm] -> H+_p+1 [mitochondrion] + (2-amino-4-hydroxy-7,8-dihydropteridin-6-yl)methyl trihydrogen diphosphate [mitochondrion] + AMP [mitochondrion]
   Genes: YALI0A02541g

3. dihydrofolate reductase
   NADPH [mitochondrion] + H+_p+1 [mitochondrion] + dihydrofolic acid [mitochondrion] + 0.0270973 prot_Q6CC38 [cytoplasm] -> THF [mitochondrion] + NADP(+) [mitochondrion]
   Genes: YALI0C12771g

4. dihydropteroate synthase
   (2-amino-4-hydroxy-7,8-dihydropteridin-6-yl)methyl trihydrogen diphosphate [mitochondrion] + 4-aminobenzoate [mitochondrion] + 46.5695 prot_Q6CI15 [cytoplasm] -> diphosphate [mitochondrion] + 7,8-dihydropteroate [mitochondrion]
   Genes: YALI0A02541g

5. dihydropteroate synthase
   2-amino-6-(hydroxymethyl)-7,8-dihydropteridin-4-ol [mitochondrion] + 4-aminobenzoate [mitochondrion] + 25.9013 prot_Q6CI15 [cytoplasm] -> H2O [mitochondrion] + 7,8-dihydropteroate [mitochondrion]
   Genes: YALI0A02541g

6. dihydroneopterin monophosphate dephosphorylase
   H2O + 7,8-dihydroneopterin 3'-phosphate + 32.591 prot_Q6C3M9 -> 7,8-dihydroneopterin + phosphate  (cytoplasm)
   Genes: YALI0E33495g

7. GTP cyclohydrolase I
   GTP + H2O + 15.9574 prot_Q6CHC2 -> H+_p+1 + 7,8-dihydroneopterin 3'-triphosphate + formate  (cytoplasm)
   Genes: YALI0A10310g

8. tetrahydrofolate:L-glutamate gamma-ligase (ADP-forming) (reversible)
   H+_p+1 + ADP + phosphate + 5,6,7,8-tetrahydrofolyl-L-glutamic acid + 24.7618 prot_Q6CHD4 -> ATP + THF + L-glutamate  (cytoplasm)
   Genes: YALI0A10032g

9. tetrahydrofolate:L-glutamate gamma-ligase (ADP-forming)
   ATP + THF + L-glutamate + 92.7342 prot_Q6CHD4 -> H+_p+1 + ADP + phosphate + 5,6,7,8-tetrahydrofolyl-L-glutamic acid  (cytoplasm)
   Genes: YALI0A10032g

10. tetrahydrofolate:L-glutamate gamma-ligase (ADP-forming) (reversible)
   H+_p+1 + ADP + phosphate + 5,6,7,8-tetrahydrofolyl-L-glutamic acid + 4.77775 prot_Q6C4Q7 -> ATP + THF + L-glutamate  (cytoplasm)
   Genes: YALI0E24497g

11. tetrahydrofolate:L-glutamate gamma-ligase (ADP-forming)
   ATP + THF + L-glutamate + 6.55137 prot_Q6C4Q7 -> H+_p+1 + ADP + phosphate + 5,6,7,8-tetrahydrofolyl-L-glutamic acid  (cytoplasm)
   Genes: YALI0E24497g

12. dihydrofolate reductase
   H+_p+1 + NADPH + dihydrofolic acid + 0.0270973 prot_Q6CC38 -> NADP(+) + THF  (cytoplasm)
   Genes: YALI0C12771g

13. dihydrofolate synthase
   ATP + 7,8-dihydropteroate + L-glutamate + 138.312 prot_Q6CHD4 -> H+_p+1 + ADP + phosphate + dihydrofolic acid  (cytoplasm)
   Genes: YALI0A10032g

14. dihydrofolate synthase
   ATP + 7,8-dihydropteroate + L-glutamate + 6.55137 prot_Q6C4Q7 -> H+_p+1 + ADP + phosphate + dihydrofolic acid  (cytoplasm)
   Genes: YALI0E24497g

15. alkaline phosphatase (dihydroneopterin)
   7,8-dihydroneopterin 3'-triphosphate + 3 H2O + 111.124 prot_Q6C1F6 -> 2 H+_p+1 + 7,8-dihydroneopterin + 3 phosphate  (cytoplasm)
   Genes: YALI0F16709g

16. 4-amino-4-deoxychorismate synthase
   chorismate + L-glutamine + 3.0124 prot_Q6CHS7 -> 4-amino-4-deoxychorismate + L-glutamate  (cytoplasm)
   Genes: YALI0A05379g

17. 4-aminobenzoate synthase
   4-amino-4-deoxychorismate + 0.520875 prot_Q6C8W9 -> H+_p+1 + 4-aminobenzoate + pyruvate  (cytoplasm)
   Genes: YALI0D16269g